One subsystem of 39778.224 (emmamglass/PATHGENN), a genome-scale metabolic model of Veillonella dispar: 3 reactions and 5 genes.
The model file names no subsystems; reactions are grouped by the subsystem or pathway that their identifiers have in BiGG, VMH, KEGG or MetaCyc, so a group may be only a fragment of its pathway.
The model names genes by KEGG entries, such as vdn:NCTC11831_00476. These are probably homologs, not this organism's own genes.

- L-Ascorbate + Protein N-pros-phosphohistidine <=> L-Ascorbate 6-phosphate + Protein histidine in the cytosol. rxn07486 (EC 2.7.1.69), encoded by vdn:NCTC11831_00476 or vdn:NCTC11831_00478 or vdn:NCTC11831_00477.
- H2O + L-Ascorbate 6-phosphate <=> 3-keto-L-gulonate-6-phosphate in the cytosol. L-ascorbate 6-phosphate lactonase (EC 3.1.1.-), encoded by pib:BBD41_20635.
- Glucurone + 2 H2O + NAD <=> D-Glucarate + NADH + 3 H+ in the cytosol. D-Glucuronolactone:NAD+ oxidoreductase (EC 1.2.1.3), encoded by vdn:NCTC11831_01493.

Subsystem: Ascorbate and aldarate metabolism